Unassigned in Clostridium acetobutylicum ATCC 824
Subsystem of Ca_iYZ766_16-Jun-2014 (riyeyan/iCac-F1ATPase), a genome-scale metabolic model of Clostridium acetobutylicum ATCC 824. It holds 16 reactions and 21 genes.

1. L 2 aminoadipate 2 oxoglutarate aminotransferase (AAOTA), EC 2.6.1.39
   L-2-Aminoadipate + 2-Oxoglutarate <=> L-Glutamate + 2-Oxoadipate  (cytoplasm)
   Genes: CAC2297

2. L 3 amino isobutanoate 2 oxoglutarate aminotransferase (AIBAT), EC 2.6.1.22
   L-3-Amino-isobutanoate + 2-Oxoglutarate <=> L-Glutamate + (S)-Methylmalonate semialdehyde  (cytoplasm)
   Genes: CAC1427

3. Biomass synthesis (BIOMASS)
   40 ATP + 0.0432 Carbohydrates + 0.026 DNA + 0.1009 Peptidoglycan + 0.076 Lipid + 0.5284 Protein + 0.0655 RNA + 0.08 Lipoteichoic acid + 0.0495 Trace compounds => 40 ADP + 40 Orthophosphate  (cytoplasm)

4. L Cystine L Cysteine lyase deaminating (CCL), EC 4.4.1.8
   L-Cystine + H2O => Ammonia + Pyruvate + Thiocysteine  (cytoplasm)
   Genes: CAC0391 or CAC2970

5. R08557 (CHOLD1), EC 1.1.1.1
   Choline + NAD+ => Betaine aldehyde + H+ + NADH  (cytoplasm)
   Genes: CAC3375 or CAP0035 or CAP0162

6. R08558 (CHOLD2), EC 1.1.1.1
   Choline + NADP+ => Betaine aldehyde + H+ + NADPH  (cytoplasm)
   Genes: CAC3375 or CAP0035 or CAP0162

7. R05351 (EOTCOA), EC 1.1.1.-
   CoA + Ethylene oxide + NAD+ => Acetyl-CoA + H+ + NADH  (cytoplasm)
   Genes: CAC3298 and CAC3299

8. L 2 aminoadipate acytel CoA ligase (AADPCOAL)
   L-2-Aminoadipate + Acetyl-CoA => N2-Acetyl-L-aminoadipate + CoA + H+  (cytoplasm)

9. Acetyl CoA 4 hydroxybutanoate CoA transferase (ACCOAT), EC 2.8.3.-
   Acetyl-CoA + 4-Hydroxybutanoic acid => 4-hydroxybutyryl-CoA + Acetate  (cytoplasm)

10. Acetyl CoA 2 oxoglutarate C acetyltransferase (HCS), EC 2.3.3.14
   Acetyl-CoA + 2-Oxoglutarate + H2O => CoA + H+ + (R)-2-Hydroxybutane-1,2,4-tricarboxylate  (cytoplasm)
   Genes: CAC0261 or CAC3174

11. cis homoaconitate hydrolyase (HCITH), EC 4.2.1.114
   (R)-2-Hydroxybutane-1,2,4-tricarboxylate <=> (Z)-But-1-ene-1,2,4-tricarboxylate + H2O  (cytoplasm)
   Genes: CAC0971

12. GDP L fucose NADP 4 oxidoreductase 3 5 epimerizing (GFUCOR), EC 1.1.1.271
   GDP-L-fucose + NADP+ <=> GDP-4-dehydro-6-deoxy-D-mannose + H+ + NADPH  (cytoplasm)
   Genes: CAC2179

13. R 2 Methylmalate hydro lyase (MALAH), EC 4.2.1.33
   (R)-2-Methylmalate => H2O + 2-Methylmaleate  (cytoplasm)
   Genes: CAC3172 and CAC3173

14. 2 methylpropanoyl CoA acceptor 2 3 oxidoreductase (MPCOAR), EC 1.3.99.2
   2-Methylpropanoyl-CoA + NAD+ => 2-Methylprop-2-enoyl-CoA + H+ + NADH  (cytoplasm)
   Genes: CAC2711

15. R05496 (ETNR), EC 1.18.6.1
   Acetylene + ATP + Reduced ferredoxin + H2O + 2 H+ => ADP + Ethylene + Oxidized ferredoxin + Orthophosphate  (cytoplasm)
   Genes: CAC0253 and CAC0256 and CAC0257

16. 3 Indol 3 yl pyruvate ferredoxin oxidoreductase decarboxylating CoA indole acetylating (IPFOR), EC 1.2.7.8
   CoA + Oxidized ferredoxin + Indolepyruvate => CO2 + Reduced ferredoxin + H+ + S-2-(Indol-3-yl)acetyl-CoA  (cytoplasm)
   Genes: CAC2000 and CAC2001